serotonin degradation in an organism or community that the file does not name
Subsystem of filtered-Reactions.tbl (DriesClose/Validation-PaRMMoSaHN), a genome-scale metabolic model of an organism or community that the file does not name. It holds 35 reactions and 6 genes.

reaction | equation | compartment | EC | gene rule | PMID
rxn00543_c0: Ethanol:NAD+ oxidoreductase | NAD + Ethanol ⇌ H+ + NADH + Acetaldehyde | cytosol | 1.1.1.1 | KDHFCO_12640 | -
rxn00763_c0: Glycerol:NAD+ oxidoreductase | NAD + Glycerol ⇌ H+ + NADH + D-Glyceraldehyde | cytosol | 1.1.1.1 | KDHFCO_01455 or KDHFCO_01865 or KDHFCO_06540 or KDHFCO_10675 or KDHFCO_12640 | -
rxn01530_c0: Retinol:NAD+ oxidoreductase | NAD + Retinol ⇌ H+ + NADH + Retinal | cytosol | 1.1.1.1 | KDHFCO_12640 | -
rxn01564_c0: Tryptamine:oxygen oxidoreductase(deaminating)(flavin-containing) | H2O + O2 + Tryptamine → NH3 + H2O2 + Indoleacetaldehyde | cytosol | 1.4.3.4, 1.4.3.9 | KDHFCO_01795 | -
rxn01710_c0: Propane-1,3-diol:NAD+ 1-oxidoreductase | H+ + NADH + Propanal ⇌ NAD + Optal | cytosol | 1.1.1.1 | KDHFCO_12640 | -
rxn01715_c0: Tyramine:oxygen oxidoreductase(deaminating)(flavin-containing) | H2O + O2 + Tyramine → NH3 + H2O2 + 4-Hydroxyphenylacetaldehyde | cytosol | 1.4.3.4, 1.4.3.9 | KDHFCO_01795 | -
rxn02996_c0: 4-Hydroxyphenylethanol:NAD+ oxidoreductase | NAD + Tyrosol ⇌ H+ + NADH + 4-Hydroxyphenylacetaldehyde | cytosol | 1.1.1.1 | KDHFCO_12640 | -
rxn01833_c0: Aminoacetone:oxygen oxidoreductase(deaminating)(flavin-containing) | H2O + O2 + Aminoacetone → NH3 + H2O2 + 2-Oxopropanal | cytosol | 1.4.3.4, 1.4.3.9 | KDHFCO_01795 | -
rxn01836_c0: 4-[(1R)-2-Amino-1-hydroxyethyl]-1,2-benzenediol:oxygen oxidoreductase(deaminating)(flavin-containing) | H2O + O2 + Arterenol → NH3 + H2O2 + 3,4-Dihydroxymandelaldehyde | cytosol | 1.4.3.4, 1.4.3.9 | KDHFCO_01795 | -
rxn03333_c0: 3,4-Dihydroxyphenylethyleneglycol:NAD+ oxidoreductase | NAD + 3,4-Dihydroxyphenylethyleneglycol ⇌ H+ + NADH + 3,4-Dihydroxymandelaldehyde | cytosol | 1.1.1.1 | KDHFCO_12640 | -
rxn01902_c0: Phenylethylalcohol:NAD+ oxidoreductase | NAD + 2-phenylethanol ⇌ H+ + NADH + alpha-Tolualdehyde | cytosol | 1.1.1.1 | KDHFCO_12640 | -
rxn01903_c0: Phenethylamine:oxygen oxidoreductase (deaminating) | H2O + O2 + Phenethylamine → NH3 + H2O2 + alpha-Tolualdehyde | cytosol | 1.4.3.4, 1.4.3.9 | KDHFCO_01795 | -
rxn02081_c0: 5-Hydroxytryptamine:oxygen oxidoreductase(deaminating)(flavin-containing) | H2O + O2 + Serotonin → NH3 + H2O2 + 5-Hydroxyindoleacetaldehyde | cytosol | 1.4.3.4, 1.4.3.9 | KDHFCO_01795 | -
rxn02087_c0: 4-[(1R)-1-Hydroxy-2-(methylamino)ethyl]-1,2-benzenediol:oxygen oxidoreductase(deaminating)(flavin-containing) | H2O + O2 + L-Adrenaline → H2O2 + Methanamine + 3,4-Dihydroxymandelaldehyde | cytosol | 1.4.3.4, 1.4.3.9 | KDHFCO_01795 | -
rxn02826_c0: N-Acetylputrescine:oxygen oxidoreductase(deaminating)(flavin-containing) | H2O + O2 + N-Acetylputrescine → NH3 + H2O2 + N4-Acetylaminobutanal | cytosol | 1.4.3.4, 1.4.3.9 | KDHFCO_01795 | -
rxn02993_c0: 4-(2-Aminoethyl)-1,2-benzenediol:oxygen oxidoreductase(deaminating)(flavin-containing) | H2O + O2 + Dopamine → NH3 + H2O2 + Protocatechuatealdehyde | cytosol | 1.4.3.4, 1.4.3.9 | KDHFCO_01795 | -
rxn03195_c0: N-Methylhistamine:oxygen oxidoreductase (deaminating) (copper-containing) | H2O + O2 + 3-Methylhistamine → NH3 + H2O2 + Methylimidazoleacetaldehyde | cytosol | 1.4.3.4, 1.4.3.9 | KDHFCO_01795 | -
rxn03282_c0: rxn03282 | NAD + 5beta-Cholestane-3alpha,7alpha,26-triol ⇌ H+ + NADH + 3alpha,7alpha-Dihydroxy-5beta-cholestan-26-al | cytosol | 1.1.1.1 | KDHFCO_12640 | -
rxn03342_c0: 3-Methoxytyramine:oxygen oxidoreductase (deaminating) (copper-containing) | H2O + O2 + 3-Methoxytyramine → NH3 + H2O2 + 3-Methoxy-4-hydroxyphenylacetaldehyde | cytosol | 1.4.3.4, 1.4.3.9 | KDHFCO_01795 | -
rxn03345_c0: L-Normetanephrine:oxygen oxidoreductase (deaminating) (copper-containing) | H2O + O2 + L-Normetanephrine → NH3 + H2O2 + 3-Methoxy-4-hydroxyphenylglycolaldehyde | cytosol | 1.4.3.4, 1.4.3.9 | KDHFCO_01795 | -
rxn03346_c0: L-Metanephrine:oxygen oxidoreductase (deaminating) (flavin-containing) | H2O + O2 + L-Metanephrine → H2O2 + Methanamine + 3-Methoxy-4-hydroxyphenylglycolaldehyde | cytosol | 1.4.3.4, 1.4.3.9 | KDHFCO_01795 | -
rxn03358_c0: 3-Hydroxykynurenamine:oxygen oxidoreductase(deaminating)(flavin-containing) | O2 + 3-Hydroxykynurenamine → NH3 + H2O2 + Quinoline-4,8-diol | cytosol | 1.4.3.4, 1.4.3.9 | KDHFCO_01795 | -
rxn03359_c0: 5-Hydroxykynurenamine:oxygen oxidoreductase(deaminating)(flavin-containing) | O2 + 5-Hydroxykynurenamine → NH3 + H2O2 + Quinoline-4,6-diol | cytosol | 1.4.3.4, 1.4.3.9 | KDHFCO_01795 | -
rxn03955_c0: 3-Methylbutanol:NAD(P) oxidoreductase | NAD + Isoamyl alcohol ⇌ H+ + NADH + 3-Methylbutanal | cytosol | 1.1.1.1 | KDHFCO_12640 | -
rxn04726_c0: 1-hydroxymethylnaphthalene:NAD+ oxidoreductase | NAD + 1-Naphthalenemethanol ⇌ H+ + NADH + 1-Naphthaldehyde | cytosol | 1.1.1.1 | KDHFCO_12640 | -
rxn04736_c0: (2-naphthyl)methanol:NAD+ oxidoreductase | NAD + (2-Naphthyl)methanol ⇌ H+ + NADH + 2-Naphthaldehyde | cytosol | 1.1.1.1 | KDHFCO_12640 | -
rxn04908_c0: Trichloroethanol:NAD+ oxidoreductase | H+ + NADH + Chloral hydrate → H2O + NAD + Trichloroethanol | cytosol | 1.1.1.1 | KDHFCO_12640 | -
rxn11809_c0: alcophosphamide:NAD+ oxidoreductase | H+ + NADH + Aldophosphamide ⇌ NAD + Alcophosphamide | cytosol | 1.1.1.1 | KDHFCO_12640 | -
rxn11834_c0: 2-phenyl-1,3-propanediol monocarbamate:NAD+ oxidoreductase | NAD + 2-Phenyl-1,3-propanediol monocarbamate ⇌ H+ + NADH + 3-Carbamoyl-2-phenylpropionaldehyde | cytosol | 1.1.1.1 | KDHFCO_12640 | -
rxn11838_c0: 4-hydroxy-5-phenyltetrahydro-1,3-oxazin-2-one:NAD+ oxidoreductase | NAD + 4-Hydroxy-5-phenyltetrahydro-1,3-oxazin-2-one ⇌ H+ + NADH + 5-Phenyl-1,3-oxazinane-2,4-dione | cytosol | 1.1.1.1 | KDHFCO_12640 | -
rxn11875_c0: didemethylcitalopram:oxygen oxidoreductase(deaminating)(flavin-containing) | H2O + O2 + Didemethylcitalopram → NH3 + H2O2 + Citalopram aldehyde | cytosol | 1.4.3.4, 1.4.3.9 | KDHFCO_01795 | -
rxn12038_c0: Citalopram:oxygen oxidoreductase(deaminating)(flavin-containing) | H2O + O2 + Citalopram → H2O2 + Citalopram aldehyde + (CH3)2NH | cytosol | 1.4.3.4, 1.4.3.9 | KDHFCO_01795 | -
rxn12039_c0: Demethylcitalopram:oxygen oxidoreductase(deaminating)(flavin-containing) | H2O + O2 + Demethylcitalopram → H2O2 + Methanamine + Citalopram aldehyde | cytosol | 1.4.3.4, 1.4.3.9 | KDHFCO_01795 | -
rxn14054_c0: trans-3-Chloro-2-propene-1-ol:NAD+ oxidoreductase | NAD + trans-3-Chloro-2-propene-1-ol ⇌ H+ + NADH + 3-Chloroallyl aldehyde | cytosol | 1.1.1.1 | KDHFCO_12640 | -
rxn14089_c0: cis-3-Chloro-2-propene-1-ol:NAD+ oxidoreductase | NAD + cis-3-Chloro-2-propene-1-ol ⇌ H+ + NADH + cis-3-Chloroallyl aldehyde | cytosol | 1.1.1.1 | KDHFCO_12640 | -